D-Glutamine and D-glutamate metabolism in Ruminococcaceae bacterium UBA5891 (metagenomic species pangenome msp_0904)
Subsystem of Gut microbiome atlas model msp_0904, a genome-scale metabolic model of Ruminococcaceae bacterium UBA5891 (metagenomic species pangenome msp_0904). It holds 3 reactions.
The model file names no subsystems; reactions are grouped by the subsystem or pathway that their identifiers have in BiGG, VMH, KEGG or MetaCyc, so a group may be only a fragment of its pathway.

reaction | equation | compartment | EC | gene rule | PMID
rxn00193: L-Glutamate racemase | L-Glutamate <=> D-Glutamate | cytosol | 5.1.1.3 | - | -
rxn02008: UDP-N-acetylmuramoyl-L-alanine:D-glutamate ligase(ADP-forming) | ATP + D-Glutamate + UDP-N-acetylmuramoyl-L-alanine => ADP + Phosphate + H+ + UDP-N-acetylmuramoyl-L-alanyl-D-glutamate | cytosol | 6.3.2.9 | - | -
rxn02286: UDP-N-acetylmuramate:L-alanine ligase (ADP-forming) | ATP + L-Alanine + UDP-MurNAc => ADP + Phosphate + H+ + UDP-N-acetylmuramoyl-L-alanine | cytosol | 6.3.2.8 | - | -